One subsystem of Lactobacillus sunkii DSM 19904 (Tjmoutinho/Lactobacillus), a genome-scale metabolic model of Lentilactobacillus sunkii DSM 19904: 7 reactions and 6 genes.
The model file names no subsystems; reactions are grouped by the subsystem or pathway that their identifiers have in BiGG, VMH, KEGG or MetaCyc, so a group may be only a fragment of its pathway.

reaction | equation | compartment | EC | gene rule | PMID
D-erythrose 4-phosphate:NAD+ oxidoreductase | H2O + NAD + D-Erythrose4-phosphate => NADH + 2 H+ + 4-Phosphoerythronate | cytosol | 1.2.1.72 | 1423808_._3_._peg_._2301 or 1423808_._3_._peg_._253 | -
ATP:pyridoxal 5'-phosphotransferase | ATP + Pyridoxal <=> ADP + Pyridoxal phosphate + H+ | cytosol | 2.7.1.35 | 1423808_._3_._peg_._1332 or 1423808_._3_._peg_._881 | -
O-Phospho-4-hydroxy-L-threonine phospho-lyase (adding water) | H2O + 4-(Phosphonooxy)-threonine => Phosphate + 4-Hydroxy-L-threonine | cytosol | 4.2.3.1 | 1423808_._3_._peg_._882 | -
ATP:pyridoxine 5'-phosphotransferase | ATP + Pyridoxol <=> ADP + H+ + Pyridoxine phosphate | cytosol | 2.7.1.-, 2.7.1.35 | 1423808_._3_._peg_._1332 or 1423808_._3_._peg_._881 | -
ATP:pyridoxal 5'-phosphotransferase | ATP + PM <=> ADP + H+ + Pyridoxamine phosphate | cytosol | 2.7.1.35 | 1423808_._3_._peg_._1332 or 1423808_._3_._peg_._881 | -
O-Phospho-4-hydroxy-L-threonine:2-oxoglutarate aminotransferase | 2-Oxoglutarate + 4-(Phosphonooxy)-threonine <=> L-Glutamate + 2-Oxo-3-hydroxy-4-phosphobutanoate | cytosol | 2.6.1.52 | 1423808_._3_._peg_._516 | -
Pyridoxal 5-phosphate synthase | L-Glutamine + Glyceraldehyde3-phosphate + D-Ribulose5-phosphate => 3 H2O + Phosphate + Pyridoxal phosphate + L-Glutamate + H+ | cytosol | - | - | -

Subsystem: Vitamin B6 metabolism